REL (aakashsur/AG3C): Glycerophospholipid Metabolism (part 2 of 2)
Organism: Escherichia coli str. K-12 substr. MG1655
225 reactions and 20 genes.

115. _2-acyl-glycerophospho-glycerol acyltransferase (n-C18:0) (2AGPGAT180)
   octadecanoate (n-C18:0) + 2-Acyl-sn-glycero-3-phosphoglycerol (n-C18:0) + ATP -> Phosphatidylglycerol (dioctadecanoyl, n-C18:0) + Diphosphate + AMP  (cytosol)
   Genes: aas

116. Lysophospholipase L2 (2-acylglycerophosphotidate, n-C18:1) (LPLIPAL2A181)
   H2O + 2-octadec-11-enoyl-sn-glycerol 3-phosphate -> 2 H+ + Glycerol 3-phosphate + octadecenoate (n-C18:1)  (cytosol)
   Genes: pldB

117. _2-acyl-glycerophospho-ethanolamine acyltransferase (n-C18:1) (2AGPEAT181)
   ATP + octadecenoate (n-C18:1) + 2-Acyl-sn-glycero-3-phosphoethanolamine (n-C18:1) -> Diphosphate + phosphatidylethanolamine (dioctadec-11-enoyl, n-C18:1) + AMP  (cytosol)
   Genes: aas

118. _2-acyl-glycerophospho-glycerol acyltransferase (n-C18:1) (2AGPGAT181)
   ATP + octadecenoate (n-C18:1) + 2-Acyl-sn-glycero-3-phosphoglycerol (n-C18:1) -> Diphosphate + AMP + Phosphatidylglycerol (dioctadec-11-enoyl, n-C18:1)  (cytosol)
   Genes: aas

119. Lysophospholipase L2 (2-acylglycerophosphoethanolamine, n-C12:0) (LPLIPAL2E120)
   2-Acyl-sn-glycero-3-phosphoethanolamine (n-C12:0) + H2O -> Dodecanoate (n-C12:0) + sn-Glycero-3-phosphoethanolamine + H+  (cytosol)
   Genes: pldB

120. Lysophospholipase L2 (2-acylglycerophosphoethanolamine, n-C14:0) (LPLIPAL2E140)
   H2O + 2-Acyl-sn-glycero-3-phosphoethanolamine (n-C14:0) -> sn-Glycero-3-phosphoethanolamine + H+ + tetradecanoate (n-C14:0)  (cytosol)
   Genes: pldB

121. Lysophospholipase L2 (2-acylglycerophosphoethanolamine, n-C14:1) (LPLIPAL2E141)
   H2O + 2-Acyl-sn-glycero-3-phosphoethanolamine (n-C14:1) -> tetradecenoate (n-C14:1) + sn-Glycero-3-phosphoethanolamine + H+  (cytosol)
   Genes: pldB

122. Lysophospholipase L2 (2-acylglycerophosphoethanolamine, n-C16:0) (LPLIPAL2E160), EC 3.1.1.5
   H2O + 2-Acyl-sn-glycero-3-phosphoethanolamine (n-C16:0) -> sn-Glycero-3-phosphoethanolamine + Hexadecanoate (n-C16:0) + H+  (cytosol)
   Genes: pldB

123. Lysophospholipase L2 (2-acylglycerophosphoethanolamine, n-C16:1) (LPLIPAL2E161)
   H2O + 2-Acyl-sn-glycero-3-phosphoethanolamine (n-C16:1) -> sn-Glycero-3-phosphoethanolamine + Hexadecenoate (n-C16:1) + H+  (cytosol)
   Genes: pldB

124. Lysophospholipase L2 (2-acylglycerophosphoethanolamine, n-C18:0) (LPLIPAL2E180), EC 3.1.1.5
   H2O + 2-Acyl-sn-glycero-3-phosphoethanolamine (n-C18:0) -> sn-Glycero-3-phosphoethanolamine + H+ + octadecanoate (n-C18:0)  (cytosol)
   Genes: pldB

125. Lysophospholipase L2 (2-acylglycerophosphoethanolamine, n-C18:1) (LPLIPAL2E181)
   H2O + 2-Acyl-sn-glycero-3-phosphoethanolamine (n-C18:1) -> sn-Glycero-3-phosphoethanolamine + H+ + octadecenoate (n-C18:1)  (cytosol)
   Genes: pldB

126. Lysophospholipase L2 (2-acylglycerophosphoglycerol, n-C12:0) (LPLIPAL2G120)
   H2O + 2-Acyl-sn-glycero-3-phosphoglycerol (n-C12:0) -> Dodecanoate (n-C12:0) + H+ + Glycerophosphoglycerol  (cytosol)
   Genes: pldB

127. Lysophospholipase L2 (2-acylglycerophosphoglycerol, n-C14:0) (LPLIPAL2G140)
   H2O + 2-Acyl-sn-glycero-3-phosphoglycerol (n-C14:0) -> tetradecanoate (n-C14:0) + H+ + Glycerophosphoglycerol  (cytosol)
   Genes: pldB

128. Lysophospholipase L2 (2-acylglycerophosphoglycerol, n-C14:1) (LPLIPAL2G141)
   H2O + 2-Acyl-sn-glycero-3-phosphoglycerol (n-C14:1) -> tetradecenoate (n-C14:1) + H+ + Glycerophosphoglycerol  (cytosol)
   Genes: pldB

129. Lysophospholipase L2 (2-acylglycerophosphoglycerol, n-C16:0) (LPLIPAL2G160)
   2-Acyl-sn-glycero-3-phosphoglycerol (n-C16:0) + H2O -> H+ + Hexadecanoate (n-C16:0) + Glycerophosphoglycerol  (cytosol)
   Genes: pldB

130. Lysophospholipase L2 (2-acylglycerophosphoglycerol, n-C16:1) (LPLIPAL2G161)
   H2O + 2-Acyl-sn-glycero-3-phosphoglycerol (n-C16:1) -> Hexadecenoate (n-C16:1) + H+ + Glycerophosphoglycerol  (cytosol)
   Genes: pldB

131. Lysophospholipase L2 (2-acylglycerophosphoglycerol, n-C18:0) (LPLIPAL2G180)
   H2O + 2-Acyl-sn-glycero-3-phosphoglycerol (n-C18:0) -> octadecanoate (n-C18:0) + Glycerophosphoglycerol + H+  (cytosol)
   Genes: pldB

132. Lysophospholipase L2 (2-acylglycerophosphoglycerol, n-C18:1) (LPLIPAL2G181)
   H2O + 2-Acyl-sn-glycero-3-phosphoglycerol (n-C18:1) -> Glycerophosphoglycerol + octadecenoate (n-C18:1) + H+  (cytosol)
   Genes: pldB

133. phosphatidylglycerol phosphate phosphatase (periplasm, n-C14:0) (PGPP120pp), EC 3.1.3.27
   H2O + Phosphatidylglycerophosphate (didodecanoyl, n-C12:0) -> Phosphatidylglycerol (didodecanoyl, n-C12:0) + Phosphate  (periplasm)
   Genes: (pgpB) or (pgpA)

134. cardiolipin synthase (periplasmic, n-C12:0) (CLPNS120pp)
   2 Phosphatidylglycerol (didodecanoyl, n-C12:0) <-> cardiolipin (tetradodecanoyl, n-C12:0) + Glycerol  (periplasm)
   Genes: (clsA) or (clsB)

135. cardiolipin hydrolase (periplasm, n-C12:0) (CLPNH120pp)
   H2O + cardiolipin (tetradodecanoyl, n-C12:0) -> 1,2-didodecanoyl-sn-glycerol 3-phosphate + H+ + Phosphatidylglycerol (didodecanoyl, n-C12:0)  (periplasm)

136. Phosphatidate phosphatase (periplasmic, n-C12:0) (PAPA120pp)
   1,2-didodecanoyl-sn-glycerol 3-phosphate + H2O -> 1,2-Diacyl-sn-glycerol (didodecanoyl, n-C12:0) + Phosphate  (periplasm)
   Genes: pgpB

137. Phospholipase A1 (phosphatidate, n-C12:0) (periplasm) (PLIPA1A120pp), EC 3.1.1.32
   1,2-didodecanoyl-sn-glycerol 3-phosphate + H2O -> 2-dodecanoyl-sn-glycerol 3-phosphate + Dodecanoate (n-C12:0)  (periplasm)
   Genes: pldA

138. Phospholipase A2 (phosphatidate, n-C12:0) (periplasm) (PLIPA2A120pp), EC 3.1.1.4
   1,2-didodecanoyl-sn-glycerol 3-phosphate + H2O -> H+ + Dodecanoate (n-C12:0) + 1-dodecanoyl-sn-glycerol 3-phosphate  (periplasm)
   Genes: pldA

139. Lysophospholipase L1 (2-acylglycerophosphotidate, n-C12:0) (periplasm) (LPLIPAL1A120pp), EC 3.1.1.5
   H2O + 1-dodecanoyl-sn-glycerol 3-phosphate -> H+ + Glycerol 3-phosphate + Dodecanoate (n-C12:0)  (periplasm)
   Genes: tesA

140. Phospholipase A1 (phosphatidylglycerol, n-C12:0) (periplasm) (PLIPA1G120pp)
   H2O + Phosphatidylglycerol (didodecanoyl, n-C12:0) -> 2-Acyl-sn-glycero-3-phosphoglycerol (n-C12:0) + H+ + Dodecanoate (n-C12:0)  (periplasm)
   Genes: pldA

141. Phospholipase A2 (phosphatidylglycerol, n-C12:0) (periplasm) (PLIPA2G120pp)
   H2O + Phosphatidylglycerol (didodecanoyl, n-C12:0) -> H+ + 1-Acyl-sn-glycero-3-phosphoglycerol (n-C12:0) + Dodecanoate (n-C12:0)  (periplasm)
   Genes: pldA

142. Lysophospholipase L1 (2-acylglycerophosphoglycerol, n-C12:0) (periplasm) (LPLIPAL1G120pp)
   H2O + 1-Acyl-sn-glycero-3-phosphoglycerol (n-C12:0) -> H+ + Glycerophosphoglycerol + Dodecanoate (n-C12:0)  (periplasm)
   Genes: tesA

143. Glycerophosphodiester phosphodiesterase (Glycerophosphoglycerol) (GPDDA4pp), EC 3.1.4.46
   Glycerophosphoglycerol + H2O -> H+ + Glycerol + Glycerol 3-phosphate  (periplasm)
   Genes: glpQ

144. cardiolipin synthase (periplasmic, n-C14:0) (CLPNS140pp)
   2 Phosphatidylglycerol (ditetradecanoyl, n-C14:0) <-> cardiolipin (tetratetradecanoyl, n-C14:0) + Glycerol  (periplasm)
   Genes: (clsA) or (clsB)

145. cardiolipin hydrolase (periplasm, n-C14:0) (CLPNH140pp)
   H2O + cardiolipin (tetratetradecanoyl, n-C14:0) -> 1,2-ditetradecanoyl-sn-glycerol 3-phosphate + Phosphatidylglycerol (ditetradecanoyl, n-C14:0) + H+  (periplasm)

146. Phosphatidate phosphatase (periplasmic, n-C14:0) (PAPA140pp)
   H2O + 1,2-ditetradecanoyl-sn-glycerol 3-phosphate -> 1,2-Diacyl-sn-glycerol (ditetradecanoyl, n-C14:0) + Phosphate  (periplasm)
   Genes: pgpB

147. Phospholipase A1 (phosphatidate, n-C14:0) (periplasm) (PLIPA1A140pp), EC 3.1.1.32
   1,2-ditetradecanoyl-sn-glycerol 3-phosphate + H2O -> tetradecanoate (n-C14:0) + 2-tetradecanoyl-sn-glycerol 3-phosphate  (periplasm)
   Genes: pldA

148. Phospholipase A2 (phosphatidate, n-C14:0) (periplasm) (PLIPA2A140pp), EC 3.1.1.4
   1,2-ditetradecanoyl-sn-glycerol 3-phosphate + H2O -> 1-tetradecanoyl-sn-glycerol 3-phosphate + tetradecanoate (n-C14:0) + H+  (periplasm)
   Genes: pldA

149. Lysophospholipase L1 (2-acylglycerophosphotidate, n-C14:0) (periplasm) (LPLIPAL1A140pp), EC 3.1.1.5
   1-tetradecanoyl-sn-glycerol 3-phosphate + H2O -> H+ + Glycerol 3-phosphate + tetradecanoate (n-C14:0)  (periplasm)
   Genes: tesA

150. Phospholipase A1 (phosphatidylglycerol, n-C14:0) (periplasm) (PLIPA1G140pp)
   Phosphatidylglycerol (ditetradecanoyl, n-C14:0) + H2O -> H+ + 2-Acyl-sn-glycero-3-phosphoglycerol (n-C14:0) + tetradecanoate (n-C14:0)  (periplasm)
   Genes: pldA

151. Phospholipase A2 (phosphatidylglycerol, n-C14:0) (periplasm) (PLIPA2G140pp)
   Phosphatidylglycerol (ditetradecanoyl, n-C14:0) + H2O -> 1-Acyl-sn-glycero-3-phosphoglycerol (n-C14:0) + H+ + tetradecanoate (n-C14:0)  (periplasm)
   Genes: pldA

152. Lysophospholipase L1 (2-acylglycerophosphoglycerol, n-C14:0) (periplasm) (LPLIPAL1G140pp)
   1-Acyl-sn-glycero-3-phosphoglycerol (n-C14:0) + H2O -> H+ + Glycerophosphoglycerol + tetradecanoate (n-C14:0)  (periplasm)
   Genes: tesA

153. cardiolipin synthase (periplasmic, n-C14:1) (CLPNS141pp)
   2 Phosphatidylglycerol (ditetradec-7-enoyl, n-C14:1) <-> cardiolipin (tetratetradec-7-enoyl, n-C14:1) + Glycerol  (periplasm)
   Genes: (clsB) or (clsA)

154. cardiolipin hydrolase (periplasm, n-C14:1) (CLPNH141pp)
   H2O + cardiolipin (tetratetradec-7-enoyl, n-C14:1) -> 1,2-ditetradec-7-enoyl-sn-glycerol 3-phosphate + H+ + Phosphatidylglycerol (ditetradec-7-enoyl, n-C14:1)  (periplasm)

155. Phosphatidate phosphatase (periplasmic, n-C14:1) (PAPA141pp)
   H2O + 1,2-ditetradec-7-enoyl-sn-glycerol 3-phosphate -> Phosphate + 1,2-Diacyl-sn-glycerol (ditetradec-7-enoyl, n-C14:1)  (periplasm)
   Genes: pgpB

156. Phospholipase A1 (phosphatidate, n-C14:1) (periplasm) (PLIPA1A141pp), EC 3.1.1.32
   1,2-ditetradec-7-enoyl-sn-glycerol 3-phosphate + H2O -> 2-tetradec-7-enoyl-sn-glycerol 3-phosphate + tetradecenoate (n-C14:1)  (periplasm)
   Genes: pldA

157. Phospholipase A2 (phosphatidate, n-C14:1) (periplasm) (PLIPA2A141pp), EC 3.1.1.4
   1,2-ditetradec-7-enoyl-sn-glycerol 3-phosphate + H2O -> 1-tetradec-7-enoyl-sn-glycerol 3-phosphate + tetradecenoate (n-C14:1) + H+  (periplasm)
   Genes: pldA

158. Lysophospholipase L1 (2-acylglycerophosphotidate, n-C14:1) (periplasm) (LPLIPAL1A141pp), EC 3.1.1.5
   H2O + 1-tetradec-7-enoyl-sn-glycerol 3-phosphate -> H+ + tetradecenoate (n-C14:1) + Glycerol 3-phosphate  (periplasm)
   Genes: tesA

159. Phospholipase A1 (phosphatidylglycerol, n-C14:1) (periplasm) (PLIPA1G141pp)
   H2O + Phosphatidylglycerol (ditetradec-7-enoyl, n-C14:1) -> 2-Acyl-sn-glycero-3-phosphoglycerol (n-C14:1) + H+ + tetradecenoate (n-C14:1)  (periplasm)
   Genes: pldA

160. Phospholipase A2 (phosphatidylglycerol, n-C14:1) (periplasm) (PLIPA2G141pp)
   H2O + Phosphatidylglycerol (ditetradec-7-enoyl, n-C14:1) -> H+ + 1-Acyl-sn-glycero-3-phosphoglycerol (n-C14:1) + tetradecenoate (n-C14:1)  (periplasm)
   Genes: pldA

161. Lysophospholipase L1 (2-acylglycerophosphoglycerol, n-C14:1) (periplasm) (LPLIPAL1G141pp)
   H2O + 1-Acyl-sn-glycero-3-phosphoglycerol (n-C14:1) -> H+ + Glycerophosphoglycerol + tetradecenoate (n-C14:1)  (periplasm)
   Genes: tesA

162. cardiolipin synthase (periplasmic, n-C16:0) (CLPNS160pp)
   2 Phosphatidylglycerol (dihexadecanoyl, n-C16:0) <-> cardiolipin (tetrahexadecanoyl, n-C16:0) + Glycerol  (periplasm)
   Genes: (clsB) or (clsA)

163. cardiolipin hydrolase (periplasm, n-C16:0) (CLPNH160pp)
   cardiolipin (tetrahexadecanoyl, n-C16:0) + H2O -> 1,2-dihexadecanoyl-sn-glycerol 3-phosphate + Phosphatidylglycerol (dihexadecanoyl, n-C16:0) + H+  (periplasm)

164. Phosphatidate phosphatase (periplasmic, n-C16:0) (PAPA160pp), EC 3.1.3.4
   H2O + 1,2-dihexadecanoyl-sn-glycerol 3-phosphate -> 1,2-Diacyl-sn-glycerol (dihexadecanoyl, n-C16:0) + Phosphate  (periplasm)
   Genes: pgpB

165. Phospholipase A1 (phosphatidate, n-C16:0) (periplasm) (PLIPA1A160pp), EC 3.1.1.32
   1,2-dihexadecanoyl-sn-glycerol 3-phosphate + H2O -> Hexadecanoate (n-C16:0) + 2-hexadecanoyl-sn-glycerol 3-phosphate  (periplasm)
   Genes: pldA

166. Phospholipase A2 (phosphatidate, n-C16:0) (periplasm) (PLIPA2A160pp), EC 3.1.1.4
   1,2-dihexadecanoyl-sn-glycerol 3-phosphate + H2O -> Hexadecanoate (n-C16:0) + H+ + 1-hexadecanoyl-sn-glycerol 3-phosphate  (periplasm)
   Genes: pldA

167. Lysophospholipase L1 (2-acylglycerophosphotidate, n-C16:0) (periplasm) (LPLIPAL1A160pp), EC 3.1.1.5
   H2O + 1-hexadecanoyl-sn-glycerol 3-phosphate -> Hexadecanoate (n-C16:0) + H+ + Glycerol 3-phosphate  (periplasm)
   Genes: tesA

168. Phospholipase A1 (phosphatidylglycerol, n-C16:0) (periplasm) (PLIPA1G160pp)
   Phosphatidylglycerol (dihexadecanoyl, n-C16:0) + H2O -> Hexadecanoate (n-C16:0) + H+ + 2-Acyl-sn-glycero-3-phosphoglycerol (n-C16:0)  (periplasm)
   Genes: pldA

169. Phospholipase A2 (phosphatidylglycerol, n-C16:0) (periplasm) (PLIPA2G160pp)
   Phosphatidylglycerol (dihexadecanoyl, n-C16:0) + H2O -> Hexadecanoate (n-C16:0) + H+ + 1-Acyl-sn-glycero-3-phosphoglycerol (n-C16:0)  (periplasm)
   Genes: pldA

170. Lysophospholipase L1 (2-acylglycerophosphoglycerol, n-C16:0) (periplasm) (LPLIPAL1G160pp)
   1-Acyl-sn-glycero-3-phosphoglycerol (n-C16:0) + H2O -> H+ + Hexadecanoate (n-C16:0) + Glycerophosphoglycerol  (periplasm)
   Genes: tesA

171. cardiolipin synthase (periplasmic, n-C16:1) (CLPNS161pp)
   2 Phosphatidylglycerol (dihexadec-9-enoyl, n-C16:1) <-> cardiolipin (tetrahexadec-9-enoyl, n-C16:1) + Glycerol  (periplasm)
   Genes: (clsA) or (clsB)

172. cardiolipin hydrolase (periplasm, n-C16:1) (CLPNH161pp)
   H2O + cardiolipin (tetrahexadec-9-enoyl, n-C16:1) -> H+ + Phosphatidylglycerol (dihexadec-9-enoyl, n-C16:1) + 1,2-dihexadec-9-enoyl-sn-glycerol 3-phosphate  (periplasm)

173. Phosphatidate phosphatase (periplasmic, n-C16:1) (PAPA161pp)
   1,2-dihexadec-9-enoyl-sn-glycerol 3-phosphate + H2O -> 1,2-Diacyl-sn-glycerol (dihexadec-9-enoyl, n-C16:1) + Phosphate  (periplasm)
   Genes: pgpB

174. Phospholipase A1 (phosphatidate, n-C16:1) (periplasm) (PLIPA1A161pp)
   H2O + 1,2-dihexadec-9-enoyl-sn-glycerol 3-phosphate -> 2-hexadec-9-enoyl-sn-glycerol 3-phosphate + Hexadecenoate (n-C16:1)  (periplasm)
   Genes: pldA

175. Phospholipase A2 (phosphatidate, n-C16:1) (periplasm) (PLIPA2A161pp)
   H2O + 1,2-dihexadec-9-enoyl-sn-glycerol 3-phosphate -> Hexadecenoate (n-C16:1) + 1-hexadec-9-enoyl-sn-glycerol 3-phosphate + H+  (periplasm)
   Genes: pldA

176. Lysophospholipase L1 (2-acylglycerophosphotidate, n-C16:1) (periplasm) (LPLIPAL1A161pp)
   H2O + 1-hexadec-9-enoyl-sn-glycerol 3-phosphate -> Hexadecenoate (n-C16:1) + Glycerol 3-phosphate + H+  (periplasm)
   Genes: tesA

177. Phospholipase A1 (phosphatidylglycerol, n-C16:1) (periplasm) (PLIPA1G161pp)
   Phosphatidylglycerol (dihexadec-9-enoyl, n-C16:1) + H2O -> 2-Acyl-sn-glycero-3-phosphoglycerol (n-C16:1) + H+ + Hexadecenoate (n-C16:1)  (periplasm)
   Genes: pldA

178. Phospholipase A2 (phosphatidylglycerol, n-C16:1) (periplasm) (PLIPA2G161pp)
   Phosphatidylglycerol (dihexadec-9-enoyl, n-C16:1) + H2O -> H+ + 1-Acyl-sn-glycero-3-phosphoglycerol (n-C16:1) + Hexadecenoate (n-C16:1)  (periplasm)
   Genes: pldA

179. Lysophospholipase L1 (2-acylglycerophosphoglycerol, n-C16:1) (periplasm) (LPLIPAL1G161pp)
   H2O + 1-Acyl-sn-glycero-3-phosphoglycerol (n-C16:1) -> Hexadecenoate (n-C16:1) + Glycerophosphoglycerol + H+  (periplasm)
   Genes: tesA

180. cardiolipin synthase (periplasmic, n-C18:0) (CLPNS180pp)
   2 Phosphatidylglycerol (dioctadecanoyl, n-C18:0) <-> cardiolipin (tetraoctadecanoyl, n-C18:0) + Glycerol  (periplasm)
   Genes: (clsB) or (clsA)

181. cardiolipin hydrolase (periplasm, n-C18:0) (CLPNH180pp)
   H2O + cardiolipin (tetraoctadecanoyl, n-C18:0) -> H+ + Phosphatidylglycerol (dioctadecanoyl, n-C18:0) + 1,2-dioctadecanoyl-sn-glycerol 3-phosphate  (periplasm)

182. Phosphatidate phosphatase (periplasmic, n-C18:0) (PAPA180pp)
   1,2-dioctadecanoyl-sn-glycerol 3-phosphate + H2O -> Phosphate + 1,2-Diacyl-sn-glycerol (dioctadecanoyl, n-C18:0)  (periplasm)
   Genes: pgpB

183. Phospholipase A1 (phosphatidate, n-C18:0) (periplasm) (PLIPA1A180pp), EC 3.1.1.32
   1,2-dioctadecanoyl-sn-glycerol 3-phosphate + H2O -> octadecanoate (n-C18:0) + 2-octadecanoyl-sn-glycerol 3-phosphate  (periplasm)
   Genes: pldA

184. Phospholipase A2 (phosphatidate, n-C18:0) (periplasm) (PLIPA2A180pp), EC 3.1.1.4
   H2O + 1,2-dioctadecanoyl-sn-glycerol 3-phosphate -> H+ + octadecanoate (n-C18:0) + 1-octadecanoyl-sn-glycerol 3-phosphate  (periplasm)
   Genes: pldA

185. Lysophospholipase L1 (2-acylglycerophosphotidate, n-C18:0) (periplasm) (LPLIPAL1A180pp), EC 3.1.1.5
   H2O + 1-octadecanoyl-sn-glycerol 3-phosphate -> H+ + octadecanoate (n-C18:0) + Glycerol 3-phosphate  (periplasm)
   Genes: tesA

186. Phospholipase A1 (phosphatidylglycerol, n-C18:0) (periplasm) (PLIPA1G180pp)
   Phosphatidylglycerol (dioctadecanoyl, n-C18:0) + H2O -> H+ + 2-Acyl-sn-glycero-3-phosphoglycerol (n-C18:0) + octadecanoate (n-C18:0)  (periplasm)
   Genes: pldA

187. Phospholipase A2 (phosphatidylglycerol, n-C18:0) (periplasm) (PLIPA2G180pp)
   Phosphatidylglycerol (dioctadecanoyl, n-C18:0) + H2O -> 1-Acyl-sn-glycero-3-phosphoglycerol (n-C18:0) + octadecanoate (n-C18:0) + H+  (periplasm)
   Genes: pldA

188. Lysophospholipase L1 (2-acylglycerophosphoglycerol, n-C18:0) (periplasm) (LPLIPAL1G180pp)
   1-Acyl-sn-glycero-3-phosphoglycerol (n-C18:0) + H2O -> Glycerophosphoglycerol + octadecanoate (n-C18:0) + H+  (periplasm)
   Genes: tesA

189. cardiolipin synthase (periplasmic, n-C18:1) (CLPNS181pp)
   2 Phosphatidylglycerol (dioctadec-11-enoyl, n-C18:1) <-> cardiolipin (tetraoctadec-11-enoyl, n-C18:1) + Glycerol  (periplasm)
   Genes: (clsB) or (clsA)

190. cardiolipin hydrolase (periplasm, n-C18:1) (CLPNH181pp)
   cardiolipin (tetraoctadec-11-enoyl, n-C18:1) + H2O -> Phosphatidylglycerol (dioctadec-11-enoyl, n-C18:1) + 1,2-dioctadec-11-enoyl-sn-glycerol 3-phosphate + H+  (periplasm)

191. Phosphatidate phosphatase (periplasmic, n-C18:1) (PAPA181pp)
   H2O + 1,2-dioctadec-11-enoyl-sn-glycerol 3-phosphate -> 1,2-Diacyl-sn-glycerol (dioctadec-11-enoyl, n-C18:1) + Phosphate  (periplasm)
   Genes: pgpB

192. Phospholipase A1 (phosphatidate, n-C18:1) (periplasm) (PLIPA1A181pp)
   1,2-dioctadec-11-enoyl-sn-glycerol 3-phosphate + H2O -> octadecenoate (n-C18:1) + 2-octadec-11-enoyl-sn-glycerol 3-phosphate  (periplasm)
   Genes: pldA

193. Phospholipase A2 (phosphatidate, n-C18:1) (periplasm) (PLIPA2A181pp)
   1,2-dioctadec-11-enoyl-sn-glycerol 3-phosphate + H2O -> H+ + octadecenoate (n-C18:1) + 1-octadec-11-enoyl-sn-glycerol 3-phosphate  (periplasm)
   Genes: pldA

194. Lysophospholipase L1 (2-acylglycerophosphotidate, n-C18:1) (periplasm) (LPLIPAL1A181pp)
   H2O + 1-octadec-11-enoyl-sn-glycerol 3-phosphate -> H+ + octadecenoate (n-C18:1) + Glycerol 3-phosphate  (periplasm)
   Genes: tesA

195. Phospholipase A1 (phosphatidylglycerol, n-C18:1) (periplasm) (PLIPA1G181pp)
   Phosphatidylglycerol (dioctadec-11-enoyl, n-C18:1) + H2O -> 2-Acyl-sn-glycero-3-phosphoglycerol (n-C18:1) + octadecenoate (n-C18:1) + H+  (periplasm)
   Genes: pldA

196. Phospholipase A2 (phosphatidylglycerol, n-C18:1) (periplasm) (PLIPA2G181pp)
   Phosphatidylglycerol (dioctadec-11-enoyl, n-C18:1) + H2O -> H+ + 1-Acyl-sn-glycero-3-phosphoglycerol (n-C18:1) + octadecenoate (n-C18:1)  (periplasm)
   Genes: pldA

197. Lysophospholipase L1 (2-acylglycerophosphoglycerol, n-C18:1) (periplasm) (LPLIPAL1G181pp)
   1-Acyl-sn-glycero-3-phosphoglycerol (n-C18:1) + H2O -> Glycerophosphoglycerol + octadecenoate (n-C18:1) + H+  (periplasm)
   Genes: tesA

198. phosphatidylglycerol phosphate phosphatase (periplasm, n-C14:0) (PGPP140pp)
   H2O + Phosphatidylglycerophosphate (ditetradecanoyl, n-C14:0) -> Phosphatidylglycerol (ditetradecanoyl, n-C14:0) + Phosphate  (periplasm)
   Genes: (pgpB) or (pgpA)

199. phosphatidylglycerol phosphate phosphatase (periplasm, n-C14:1) (PGPP141pp)
   H2O + Phosphatidylglycerophosphate (ditetradec-7-enoyl, n-C14:1) -> Phosphatidylglycerol (ditetradec-7-enoyl, n-C14:1) + Phosphate  (periplasm)
   Genes: (pgpB) or (pgpA)

200. phosphatidylglycerol phosphate phosphatase (periplasm, n-C16:0) (PGPP160pp), EC 3.1.3.27
   Phosphatidylglycerophosphate (dihexadecanoyl, n-C16:0) + H2O -> Phosphatidylglycerol (dihexadecanoyl, n-C16:0) + Phosphate  (periplasm)
   Genes: (pgpA) or (pgpB)

201. phosphatidylglycerol phosphate phosphatase (periplasm, n-C16:1) (PGPP161pp), EC 3.1.3.27
   Phosphatidylglycerophosphate (dihexadec-9-enoyl, n-C16:1) + H2O -> Phosphatidylglycerol (dihexadec-9-enoyl, n-C16:1) + Phosphate  (periplasm)
   Genes: (pgpB) or (pgpA)

202. phosphatidylglycerol phosphate phosphatase (periplasm, n-C18:0) (PGPP180pp), EC 3.1.3.27
   Phosphatidylglycerophosphate (dioctadecanoyl, n-C18:0) + H2O -> Phosphatidylglycerol (dioctadecanoyl, n-C18:0) + Phosphate  (periplasm)
   Genes: (pgpB) or (pgpA)

203. phosphatidylglycerol phosphate phosphatase (periplasm, n-C18:1) (PGPP181pp), EC 3.1.3.27
   H2O + Phosphatidylglycerophosphate (dioctadec-11-enoyl, n-C18:1) -> Phosphatidylglycerol (dioctadec-11-enoyl, n-C18:1) + Phosphate  (periplasm)
   Genes: (pgpB) or (pgpA)

204. Phospholipase A1 (phosphatidylethanolamine, n-C12:0) (periplasm) (PLIPA1E120pp)
   H2O + phosphatidylethanolamine (didodecanoyl, n-C12:0) -> H+ + 2-Acyl-sn-glycero-3-phosphoethanolamine (n-C12:0) + Dodecanoate (n-C12:0)  (periplasm)
   Genes: pldA

205. Phospholipase A1 (phosphatidylethanolamine, n-C14:0) (periplasm) (PLIPA1E140pp)
   phosphatidylethanolamine (ditetradecanoyl, n-C14:0) + H2O -> 2-Acyl-sn-glycero-3-phosphoethanolamine (n-C14:0) + tetradecanoate (n-C14:0) + H+  (periplasm)
   Genes: pldA

206. Phospholipase A1 (phosphatidylethanolamine, n-C14:1) (periplasm) (PLIPA1E141pp)
   H2O + phosphatidylethanolamine (ditetradec-7-enoyl, n-C14:1) -> 2-Acyl-sn-glycero-3-phosphoethanolamine (n-C14:1) + tetradecenoate (n-C14:1) + H+  (periplasm)
   Genes: pldA

207. Phospholipase A1 (phosphatidylethanolamine, n-C16:0) (periplasm) (PLIPA1E160pp), EC 3.1.1.32
   phosphatidylethanolamine (dihexadecanoyl, n-C16:0) + H2O -> 2-Acyl-sn-glycero-3-phosphoethanolamine (n-C16:0) + H+ + Hexadecanoate (n-C16:0)  (periplasm)
   Genes: pldA

208. Phospholipase A1 (phosphatidylethanolamine, n-C16:1) (periplasm) (PLIPA1E161pp)
   H2O + phosphatidylethanolamine (dihexadec-9enoyl, n-C16:1) -> Hexadecenoate (n-C16:1) + 2-Acyl-sn-glycero-3-phosphoethanolamine (n-C16:1) + H+  (periplasm)
   Genes: pldA

209. Phospholipase A1 (phosphatidylethanolamine, n-C18:0) (periplasm) (PLIPA1E180pp), EC 3.1.1.32
   phosphatidylethanolamine (dioctadecanoyl, n-C18:0) + H2O -> 2-Acyl-sn-glycero-3-phosphoethanolamine (n-C18:0) + octadecanoate (n-C18:0) + H+  (periplasm)
   Genes: pldA

210. Phospholipase A1 (phosphatidylethanolamine, n-C18:1) (periplasm) (PLIPA1E181pp)
   H2O + phosphatidylethanolamine (dioctadec-11-enoyl, n-C18:1) -> 2-Acyl-sn-glycero-3-phosphoethanolamine (n-C18:1) + octadecenoate (n-C18:1) + H+  (periplasm)
   Genes: pldA

211. Phospholipase A2 (phosphatidylethanolamine, n-C12:0) (periplasm) (PLIPA2E120pp)
   H2O + phosphatidylethanolamine (didodecanoyl, n-C12:0) -> 1-Acyl-sn-glycero-3-phosphoethanolamine (n-C12:0) + H+ + Dodecanoate (n-C12:0)  (periplasm)
   Genes: pldA

212. Lysophospholipase L1 (2-acylglycerophosphoethanolamine, n-C12:0) (periplasm) (LPLIPAL1E120pp)
   1-Acyl-sn-glycero-3-phosphoethanolamine (n-C12:0) + H2O -> H+ + sn-Glycero-3-phosphoethanolamine + Dodecanoate (n-C12:0)  (periplasm)
   Genes: tesA

213. Glycerophosphodiester phosphodiesterase (Glycerophosphoethanolamine) (GPDDA2pp), EC 3.1.4.2, 3.1.4.46
   H2O + sn-Glycero-3-phosphoethanolamine -> Ethanolamine + Glycerol 3-phosphate + H+  (periplasm)
   Genes: glpQ

214. Phospholipase A2 (phosphatidylethanolamine, n-C14:0) (periplasm) (PLIPA2E140pp)
   phosphatidylethanolamine (ditetradecanoyl, n-C14:0) + H2O -> 1-Acyl-sn-glycero-3-phosphoethanolamine (n-C14:0) + tetradecanoate (n-C14:0) + H+  (periplasm)
   Genes: pldA

215. Lysophospholipase L1 (2-acylglycerophosphoethanolamine, n-C14:0) (periplasm) (LPLIPAL1E140pp)
   1-Acyl-sn-glycero-3-phosphoethanolamine (n-C14:0) + H2O -> sn-Glycero-3-phosphoethanolamine + tetradecanoate (n-C14:0) + H+  (periplasm)
   Genes: tesA

216. Phospholipase A2 (phosphatidylethanolamine, n-C14:1) (periplasm) (PLIPA2E141pp)
   H2O + phosphatidylethanolamine (ditetradec-7-enoyl, n-C14:1) -> H+ + 1-Acyl-sn-glycero-3-phosphoethanolamine (n-C14:1) + tetradecenoate (n-C14:1)  (periplasm)
   Genes: pldA

217. Lysophospholipase L1 (2-acylglycerophosphoethanolamine, n-C14:1) (periplasm) (LPLIPAL1E141pp)
   H2O + 1-Acyl-sn-glycero-3-phosphoethanolamine (n-C14:1) -> H+ + sn-Glycero-3-phosphoethanolamine + tetradecenoate (n-C14:1)  (periplasm)
   Genes: tesA

218. Phospholipase A2 (phosphatidylethanolamine, n-C16:0) (periplasm) (PLIPA2E160pp)
   phosphatidylethanolamine (dihexadecanoyl, n-C16:0) + H2O -> Hexadecanoate (n-C16:0) + 1-Acyl-sn-glycero-3-phosphoethanolamine (n-C16:0) + H+  (periplasm)
   Genes: pldA

219. Lysophospholipase L1 (2-acylglycerophosphoethanolamine, n-C16:0) (periplasm) (LPLIPAL1E160pp)
   H2O + 1-Acyl-sn-glycero-3-phosphoethanolamine (n-C16:0) -> Hexadecanoate (n-C16:0) + H+ + sn-Glycero-3-phosphoethanolamine  (periplasm)
   Genes: tesA

220. Phospholipase A2 (phosphatidylethanolamine, n-C16:1) (periplasm) (PLIPA2E161pp)
   H2O + phosphatidylethanolamine (dihexadec-9enoyl, n-C16:1) -> 1-Acyl-sn-glycero-3-phosphoethanolamine (n-C16:1) + Hexadecenoate (n-C16:1) + H+  (periplasm)
   Genes: pldA

221. Lysophospholipase L1 (2-acylglycerophosphoethanolamine, n-C16:1) (periplasm) (LPLIPAL1E161pp)
   1-Acyl-sn-glycero-3-phosphoethanolamine (n-C16:1) + H2O -> H+ + sn-Glycero-3-phosphoethanolamine + Hexadecenoate (n-C16:1)  (periplasm)
   Genes: tesA

222. Phospholipase A2 (phosphatidylethanolamine, n-C18:0) (periplasm) (PLIPA2E180pp)
   H2O + phosphatidylethanolamine (dioctadecanoyl, n-C18:0) -> H+ + octadecanoate (n-C18:0) + 1-Acyl-sn-glycero-3-phosphoethanolamine (n-C18:0)  (periplasm)
   Genes: pldA

223. Lysophospholipase L1 (2-acylglycerophosphoethanolamine, n-C18:0) (periplasm) (LPLIPAL1E180pp)
   1-Acyl-sn-glycero-3-phosphoethanolamine (n-C18:0) + H2O -> H+ + octadecanoate (n-C18:0) + sn-Glycero-3-phosphoethanolamine  (periplasm)
   Genes: tesA

224. Phospholipase A2 (phosphatidylethanolamine, n-C18:1) (periplasm) (PLIPA2E181pp)
   H2O + phosphatidylethanolamine (dioctadec-11-enoyl, n-C18:1) -> H+ + 1-Acyl-sn-glycero-3-phosphoethanolamine (n-C18:1) + octadecenoate (n-C18:1)  (periplasm)
   Genes: pldA

225. Lysophospholipase L1 (2-acylglycerophosphoethanolamine, n-C18:1) (periplasm) (LPLIPAL1E181pp)
   1-Acyl-sn-glycero-3-phosphoethanolamine (n-C18:1) + H2O -> octadecenoate (n-C18:1) + sn-Glycero-3-phosphoethanolamine + H+  (periplasm)
   Genes: tesA